Pyrimidine metabolism in Bartonella quintana str. Toulouse
Subsystem of 283165.4 (emmamglass/PATHGENN), a genome-scale metabolic model of Bartonella quintana str. Toulouse. It holds 39 reactions and 32 genes.
The model file names no subsystems; reactions are grouped by the subsystem or pathway that their identifiers have in BiGG, VMH, KEGG or MetaCyc, so a group may be only a fragment of its pathway.
The model names genes by KEGG entries, such as vpn:A21D_00711. These are probably homologs, not this organism's own genes.

- dCMP + H2O → Deoxycytidine + Phosphate in the cytosol. 5'-Nucleotidase (Dcmp) (EC 3.1.3.-, 3.1.3.5), encoded by vpn:A21D_00711 or llp:GH975_09305.
- 2',3'-Cyclic UMP + H2O ⇌ 3'-UMP + H+ in the cytosol. 2',3'-Cyclic UMP 3'-nucleotidohydrolase (EC 3.1.4.16), encoded by vpn:A21D_00711.
- H2O + 3'-UMP → Phosphate + Uridine in the cytosol. 3'-nucleotidase (3'-UMP) (EC 3.1.3.6), encoded by vpn:A21D_00711.
- CMP + H2O → Cytidine + Phosphate in the cytosol. Cytidine-5'-Monophosphate Phosphohydrolase (EC 3.1.3.5, 3.1.3.91), encoded by vpn:A21D_00711.
- 2',3'-Cyclic CMP + H2O ⇌ 3'-CMP + H+ in the cytosol. 2',3'-Cyclic CMP 3'-nucleotidohydrolase (EC 3.1.4.16), encoded by vpn:A21D_00711.
- H2O + 3'-CMP → Phosphate + Cytidine in the cytosol. 3'-nucleotidase (3'-cMP) (EC 3.1.3.6), encoded by vpn:A21D_00711.
- Orotidylic acid + H+ → CO2 + UMP in the cytosol. ODCase (EC 4.1.1.23), encoded by bqu:BQ10840.
- UMP + H2O → Uridine + Phosphate in the cytosol. Rxnqt-4150 (EC 3.1.3.5), encoded by vpn:A21D_00711.
- ATP + H+ + UMP ⇌ ADP + UDP in the cytosol. Ump Kinase (EC 2.7.4.14, 2.7.4.22, 2.7.4.4), encoded by bqu:BQ06990 or bqu:BQ00870.
- ATP + CMP + H+ ⇌ CDP + ADP in the cytosol. Cytidylate Kinase (EC 2.7.4.14, 2.7.4.25), encoded by bqu:BQ00870.
- ATP + CDP ⇌ ADP + CTP in the cytosol. ATP:CDP phosphotransferase (EC 2.7.4.6), encoded by bqu:BQ04690.
- H2O + CTP + H+ ⇌ NH3 + UTP in the cytosol. CTP aminohydrolase (EC 3.5.4.13), encoded by bqu:BQ02580.
- ATP + UDP ⇌ ADP + UTP in the cytosol. ATP:UDP phosphotransferase (EC 2.7.4.6), encoded by bqu:BQ04690.
- H2O + ATP + L-Glutamine + UTP → ADP + Phosphate + L-Glutamate + CTP + 2 H+ in the cytosol. CTP synthase (EC 6.3.4.2), encoded by bqu:BQ04860 or hhm:BN341_18130.
- CTP + H2O → PPi + CMP + 2 H+ in the cytosol. Ctp Diphosphohydrolase (Diphosphate-Forming) (EC 3.6.1.-, 3.6.1.65, 3.6.1.8), encoded by bhe:BH07410.
- ATP + NH3 + UTP → ADP + Phosphate + CTP + 2 H+ in the cytosol. Utp:Ammonia Ligase (Adp-Forming) (EC 6.3.4.2), encoded by bqu:BQ04860 or hhm:BN341_18130.
- H2O + UTP → PPi + 2 H+ + UMP in the cytosol. Uridine triphosphate pyrophosphohydrolase (EC 3.6.1.19, 3.6.1.8), encoded by bhe:BH07410.
- CDP + trdrd ⇌ H2O + dCDP + trdox in the cytosol. 2'-Deoxycytidine diphosphate:oxidized-thioredoxin 2'-oxidoreductase (EC 1.17.4.1), encoded by bqu:BQ01820 or rde:RD1_4061 or bqu:BQ01830 or jpo:G7058_09485.
- ATP + H+ + dCMP ⇌ dCDP + ADP in the cytosol. Cytidylate Kinase (EC 2.7.4.14, 2.7.4.25), encoded by bqu:BQ00870.
- ATP + dCDP ⇌ ADP + dCTP in the cytosol. Dcdp Phosphotransferase (EC 2.7.4.6), encoded by bqu:BQ04690.
- dCTP + H2O + H+ ⇌ dUTP + NH3 in the cytosol. Dctp Deaminase (EC 3.5.4.13), encoded by bqu:BQ02580.
- H2O + dUTP → PPi + 2 H+ + dUMP in the cytosol. Dutp Pyrophosphatase (EC 3.6.1.19, 3.6.1.23), encoded by bqu:BQ11670 or bqr:RM11_0505 or bqu:BQ00480.
- dUMP + H2O → Deoxyuridine + Phosphate in the cytosol. 5'-Nucleotidase (Dump) (EC 3.1.3.5), encoded by vpn:A21D_00711 or llp:GH975_09305.
- ATP + H+ + dUMP ⇌ dUDP + ADP in the cytosol. ATP:dUMP phosphotransferase (EC 2.7.4.4, 2.7.4.9), encoded by fsy:FsymDg_4341 or bqu:BQ06110.
- ATP + dUDP ⇌ ADP + dUTP in the cytosol. Dudp Phosphotransferase (EC 2.7.4.6), encoded by bqu:BQ04690.
- UDP + trdrd ⇌ H2O + dUDP + trdox in the cytosol. 2'-Deoxyuridine 5'-diphosphate:oxidized-thioredoxin (EC 1.17.4.1), encoded by bqu:BQ01820 or rde:RD1_4061 or bqu:BQ01830 or jpo:G7058_09485.
- trdox + NADPH + H+ ⇌ trdrd + NADP in the cytosol. Thioredoxin Reductase (Nadph) (EC 1.6.4.5, 1.8.1.9), encoded by ipo:Ilyop_2474 or bqu:BQ09280 or mphl:MPHLCCUG_02876.
- 5-10-Methylenetetrahydrofolate + dUMP → dTMP + Dihydrofolate in the cytosol. 5,10-Methylenetetrahydrofolate:dUMP C-methyltransferase (EC 2.1.1.45), encoded by bqu:BQ08630.
- dTMP + H2O → Thymidine + Phosphate in the cytosol. 5'-nucleotidase (dTMP) (EC 3.1.3.35, 3.1.3.5), encoded by vpn:A21D_00711 or llp:GH975_09305.
- ATP + H+ + dTMP ⇌ dTDP + ADP in the cytosol. Thymidylate Kinase (EC 2.7.4.12, 2.7.4.13, 2.7.4.9), encoded by fsy:FsymDg_4341 or bqu:BQ06110.
- ATP + dTDP ⇌ TTP + ADP in the cytosol. Dtdp Phosphotransferase (EC 2.7.4.6), encoded by bqu:BQ04690.
- H2CO3 + H2O + 2 ATP + L-Glutamine → 2 ADP + Phosphate + L-Glutamate + 2 H+ + Carbamoylphosphate in the cytosol. CARBPSYN-RXN (EC 6.3.5.5), encoded by bqu:BQ09220 or haxi:HAALTHF_04080n or bqu:BQ09240.
- L-Aspartate + Carbamoylphosphate → Phosphate + H+ + N-Carbamoyl-L-aspartate in the cytosol. ASPCARBTRANS-RXN (EC 2.1.3.2), encoded by bqu:BQ06380.
- N-Carbamoyl-L-aspartate + H+ ⇌ S-Dihydroorotate + H2O in the cytosol. Dihydroorotase (EC 3.5.2.3), encoded by bqu:BQ06390 or bqu:BQ04350.
- NAD + S-Dihydroorotate ⇌ Orotate + NADH + H+ in the cytosol. (S)-Dihydroorotate:Nad+ Oxidoreductase (EC 1.3.1.14, 1.3.3.2), encoded by abi:Aboo_0832.
- Chinone + S-Dihydroorotate ⇌ Quinol + Orotate in the cytosol. (S)-dihydroorotate:quinone oxidoreductase (EC 1.3.5.2), encoded by bqu:BQ02890.
- PPi + H+ + Orotidylic acid ⇌ PRPP + Orotate in the cytosol. OPRT (EC 2.4.2.10), encoded by bqr:RM11_0407.
- 2'-Deoxy-5-hydroxymethylcytidine-5'-diphosphate + ATP ⇌ 2'-Deoxy-5-hydroxymethylcytidine-5'-triphosphate + ADP in the cytosol. Atp:2'-Deoxy-5-Hydroxymethylcytidine-5'-Diphosphate Phosphotransferase (EC 2.7.4.6), encoded by bqu:BQ04690.
- H2O + UDP-glucose → 2 H+ + Glucose-1-phosphate + UMP in the cytosol. Udpglucose Pyrophosphohydrolase (EC 3.6.1.45, 3.6.1.8, 3.6.1.9), encoded by bhe:BH07410.